One subsystem of E. coli iJR904 (bioasp/meneco-pp), a genome-scale metabolic model of an organism or community that the file does not name: 7 reactions.
The model file names no subsystems; reactions are grouped by the subsystem or pathway that their identifiers have in BiGG, VMH, KEGG or MetaCyc, so a group may be only a fragment of its pathway.

1. Alanine racemase, EC 5.1.1.1
   ala-L ⇌ ala-D  (cytosol)

2. D-Amino acid dehydrogenase, EC 1.4.99.1
   ala-D + FAD + H2O → Pyruvate + FADH2 + Ammonium  (cytosol)

3. L-alanine transaminase, EC 2.6.1.2
   2-Oxoglutarate + ala-L ⇌ Pyruvate + glu-L  (cytosol)

4. Aspartate transaminase, EC 2.6.1.1
   2-Oxoglutarate + asp-L ⇌ glu-L + Oxaloacetate  (cytosol)

5. L-asparaginase, EC 3.5.1.1, 3.5.1.38, 3.5.5.4
   asn-L + H2O → asp-L + Ammonium  (cytosol)

6. Asparagine synthase (glutamine-hydrolysing), EC 6.3.5.4
   asp-L + ATP C10H12N5O13P3 + gln-L + H2O → H+ + glu-L + Diphosphate + asn-L + AMP C10H12N5O7P  (cytosol)

7. Asparagine synthetase, EC 6.3.1.1, 6.3.5.4
   asp-L + ATP C10H12N5O13P3 + Ammonium → H+ + Diphosphate + asn-L + AMP C10H12N5O7P  (cytosol)

Subsystem: Alanine and Aspartate Metabolism